MegaModel for ASV00839;seqs=17688;samples=366 from 1 members (ModelSEED/MicrobiomeNotebooks): Exchange/demand reaction
Organism: an organism or community that the file does not name
120 reactions and 102 genes.
The model file names no subsystems; reactions are grouped by the subsystem or pathway that their identifiers have in BiGG, VMH, KEGG or MetaCyc, so a group may be only a fragment of its pathway.

reaction | equation | compartment | EC | gene rule | PMID
Demand for ATP, Cytosolic | ATP + H2O -> ADP + H+ + phosphate | cytosol | - | - | -
DNA replication | -> DNA replication | cytosol | - | C811_RS12920 and C811_RS05620 and C811_RS12930 and C811_RS08280 and C811_RS08300 and C811_RS16165 and C811_RS07260 and C811_RS09010 and C811_RS07660 and C811_RS12915 and C811_RS05410 and unknown gene and C811_RS12940 and C811_RS14670 and C811_RS05805 and unknown genes and (C811_RS13000 or C811_RS06980) and unknown gene and C811_RS07415 and unknown gene and C811_RS04885 and unknown gene | -
Protein biosynthesis | -> Protein biosynthesis | cytosol | - | C811_RS10240 and C811_RS05445 and C811_RS10260 and C811_RS08810 and C811_RS07530 and C811_RS04650 and C811_RS14565 and C811_RS07510 and C811_RS09605 and C811_RS05440 and C811_RS08015 and C811_RS08830 and C811_RS08835 and C811_RS07135 and C811_RS04850 and C811_RS08820 and C811_RS07865 and C811_RS07860 and C811_RS07250 and C811_RS06105 and C811_RS09285 and C811_RS09265 and C811_RS11015 and C811_RS15735 and C811_RS08945 and C811_RS08860 and C811_RS08865 and C811_RS08805 and C811_RS12995 and C811_RS08950 and C811_RS14420 and C811_RS08870 and unknown gene and C811_RS08825 and C811_RS05590 and C811_RS08880 and C811_RS09280 and C811_RS08855 and C811_RS05900 and C811_RS05745 and C811_RS08010 and C811_RS07405 and C811_RS10245 and C811_RS08655 and C811_RS08840 and C811_RS08050 and C811_RS08970 and unknown gene and C811_RS05790 and C811_RS11570 and C811_RS06590 and C811_RS08875 and C811_RS04575 and C811_RS09290 and C811_RS08800 and C811_RS05545 and C811_RS04395 and C811_RS10725 and C811_RS05895 and C811_RS13005 and C811_RS08850 and C811_RS16330 and C811_RS08975 and C811_RS13010 and C811_RS08845 and C811_RS08955 and C811_RS07890 and C811_RS11020 and C811_RS08680 and C811_RS14370 and C811_RS08815 and C811_RS14510 and C811_RS09275 and C811_RS08960 and C811_RS04845 and C811_RS08095 and C811_RS05450 | -
RNA transcription | -> RNA transcription | cytosol | - | C811_RS07610 and C811_RS16335 and unknown gene and C811_RS07875 and unknown gene and C811_RS14145 and unknown gene and C811_RS14150 and unknown gene and C811_RS05800 and C811_RS06345 and C811_RS09270 and C811_RS08455 | -
Boundary reactions, cytosol, leaves the system: 4-Hydroxy-benzyl alcohol; 5-deoxyribose; teichuronic acid (GlcA + GalNac, 45 repeating unit).
Boundary reactions, extracellular space, both ways: meso-2,6-Diaminoheptanedioate; 4-Aminobutanoate; 4-hydroxybenzoate; chenodeoxycholate; Malonate; Acetate; N-acetyl-D-glucosamine; Adenosylcobalamin; L-alanine; L-alanyl-L-aspartate; L-alanyl-L-glutamine; L-alanyl-L-glutamate; L-alanylglycine; L-alanyl-L-histidine; L-alanyl-L-leucine; L-alanyl-L-threonine; Allantoin; Arbutin; L-arginine; L-aspartate; Biotin; benzoate; Benzamide; calcium(2+); Cob(I)alamin; Cob(II)alamin; Cadmium; L-cysteinylglycine; Cholate; Chloride; Carbon dioxide; Co2+; cytosine; Cu2+; glycochenodeoxycholate; Fe2+; Fe3+; Ferrichrome; Folate; Formate; D-Fructose; D-Galactose; galactitol; D-Glucosamine; glycocholate; D-glucose; L-glutamate; Glycine; Glycyl-L-asparagine; Glycyl-L-aspartate; Gly-Cys; Glycyl-L-glutamine; Glycyl-L-glutamate; Glycylleucine; Glycyl-L-methionine; Glycylphenylalanine; Glycylproline; Glycyl-L-tyrosine; proton; Water; Hydrogen sulfide; Hg2+; Hypoxanthine; L-isoleucine; potassium; Lactose; L-leucine; L-lysine; Maltose; D-Mannose; L-methionyl-L-alanine; magnesium; Mn2+; D-Mannitol; Menaquinone 7; Sodium; Nicotinate; Ammonium; O2; octadecanoate (n-C18:0); Ornithine; Lead; L-phenylalanine; Protoheme; hydrogenphosphate; (R)-Pantothenate; Diphosphate; L-proline; R406; R788 (Fostamatinib); D-ribose; Riboflavin; Salicin; D-glucitol; L-serine; Siroheme; sulfate; Spermidine; Succinate; Sucrose; Taurine; taurocholate; taurochenodeoxycholate; Thiamin; Thymidine; Trehalose; L-tryptophan; L-tyrosine; uracil; L-valine; Zinc.
Boundary reactions, cytosol, both ways: Produced biomass; Peptidoglycan polymer (n-1 subunits).

Genes: C811_RS12920, C811_RS05620, C811_RS12930, C811_RS08280, C811_RS08300, C811_RS16165, C811_RS07260, C811_RS09010, C811_RS07660, C811_RS12915, C811_RS05410, C811_RS12940, C811_RS14670, C811_RS05805, C811_RS13000, C811_RS06980, C811_RS07415, C811_RS04885, C811_RS10240, C811_RS05445, C811_RS10260, C811_RS08810, C811_RS07530, C811_RS04650, C811_RS14565, C811_RS07510, C811_RS09605, C811_RS05440, C811_RS08015, C811_RS08830, C811_RS08835, C811_RS07135, C811_RS04850, C811_RS08820, C811_RS07865, C811_RS07860, C811_RS07250, C811_RS06105, C811_RS09285, C811_RS09265, C811_RS11015, C811_RS15735, C811_RS08945, C811_RS08860, C811_RS08865, C811_RS08805, C811_RS12995, C811_RS08950, C811_RS14420, C811_RS08870, C811_RS08825, C811_RS05590, C811_RS08880, C811_RS09280, C811_RS08855, C811_RS05900, C811_RS05745, C811_RS08010, C811_RS07405, C811_RS10245, C811_RS08655, C811_RS08840, C811_RS08050, C811_RS08970, C811_RS05790, C811_RS11570, C811_RS06590, C811_RS08875, C811_RS04575, C811_RS09290, C811_RS08800, C811_RS05545, C811_RS04395, C811_RS10725, C811_RS05895, C811_RS13005, C811_RS08850, C811_RS16330, C811_RS08975, C811_RS13010, C811_RS08845, C811_RS08955, C811_RS07890, C811_RS11020, C811_RS08680, C811_RS14370, C811_RS08815, C811_RS14510, C811_RS09275, C811_RS08960, C811_RS04845, C811_RS08095, C811_RS05450, C811_RS07610, C811_RS16335, C811_RS07875, C811_RS14145, C811_RS14150, C811_RS05800, C811_RS06345, C811_RS09270, C811_RS08455